# Phosphatidylserine synthase 1 (gene PTDSS1, UniProt P48651, HMDBP02190, locus 8q22); also called PSS-1, PtdSer synthase 1, Serine-exchange enzyme I (part 10 of 14)

Organism: Homo sapiens

## Associated metabolites
PC(20:4(6Z,8E,10E,14Z)-2OH(5S,12R)/DiMe(13,5)); PC(20:4(6Z,8E,10E,14Z)-2OH(5S,12R)/DiMe(9,3)); PC(20:4(6Z,8E,10E,14Z)-2OH(5S,12R)/DiMe(9,5)); PC(20:4(6Z,8E,10E,14Z)-2OH(5S,12R)/P-16:0); PC(20:4(6Z,8E,10E,14Z)-2OH(5S,12R)/P-18:0); PC(20:4(6Z,8E,10E,14Z)-2OH(5S,12R)/P-18:1(11Z)); PC(20:4(6Z,8E,10E,14Z)-2OH(5S,12R)/P-18:1(9Z)); PC(20:4(7E,9E,11Z,13E)-3OH(5S,6R,15S)/14:0); PC(20:4(7E,9E,11Z,13E)-3OH(5S,6R,15S)/14:1(9Z)); PC(20:4(7E,9E,11Z,13E)-3OH(5S,6R,15S)/15:0); PC(20:4(7E,9E,11Z,13E)-3OH(5S,6R,15S)/16:0); PC(20:4(7E,9E,11Z,13E)-3OH(5S,6R,15S)/16:1(9Z)); PC(20:4(7E,9E,11Z,13E)-3OH(5S,6R,15S)/17:0); PC(20:4(7E,9E,11Z,13E)-3OH(5S,6R,15S)/18:0); PC(20:4(7E,9E,11Z,13E)-3OH(5S,6R,15S)/18:1(11Z)); PC(20:4(7E,9E,11Z,13E)-3OH(5S,6R,15S)/18:1(9Z)); PC(20:4(7E,9E,11Z,13E)-3OH(5S,6R,15S)/18:2(9Z,12Z)); PC(20:4(7E,9E,11Z,13E)-3OH(5S,6R,15S)/18:3(6Z,9Z,12Z)); PC(20:4(7E,9E,11Z,13E)-3OH(5S,6R,15S)/18:3(9Z,12Z,15Z)); PC(20:4(7E,9E,11Z,13E)-3OH(5S,6R,15S)/18:4(6Z,9Z,12Z,15Z)); PC(20:4(7E,9E,11Z,13E)-3OH(5S,6R,15S)/20:0); PC(20:4(7E,9E,11Z,13E)-3OH(5S,6R,15S)/20:1(11Z)); PC(20:4(7E,9E,11Z,13E)-3OH(5S,6R,15S)/20:2(11Z,14Z)); PC(20:4(7E,9E,11Z,13E)-3OH(5S,6R,15S)/20:3(5Z,8Z,11Z)); PC(20:4(7E,9E,11Z,13E)-3OH(5S,6R,15S)/20:3(8Z,11Z,14Z)); PC(20:4(7E,9E,11Z,13E)-3OH(5S,6R,15S)/20:4(5Z,8Z,11Z,14Z)); PC(20:4(7E,9E,11Z,13E)-3OH(5S,6R,15S)/20:4(8Z,11Z,14Z,17Z)); PC(20:4(7E,9E,11Z,13E)-3OH(5S,6R,15S)/20:5(5Z,8Z,11Z,14Z,17Z)); PC(20:4(7E,9E,11Z,13E)-3OH(5S,6R,15S)/22:0); PC(20:4(7E,9E,11Z,13E)-3OH(5S,6R,15S)/22:1(13Z)); PC(20:4(7E,9E,11Z,13E)-3OH(5S,6R,15S)/22:2(13Z,16Z)); PC(20:4(7E,9E,11Z,13E)-3OH(5S,6R,15S)/22:3(10Z,13Z,16Z)); PC(20:4(7E,9E,11Z,13E)-3OH(5S,6R,15S)/22:4(7Z,10Z,13Z,16Z)); PC(20:4(7E,9E,11Z,13E)-3OH(5S,6R,15S)/22:5(4Z,7Z,10Z,13Z,16Z)); PC(20:4(7E,9E,11Z,13E)-3OH(5S,6R,15S)/22:5(7Z,10Z,13Z,16Z,19Z)); PC(20:4(7E,9E,11Z,13E)-3OH(5S,6R,15S)/22:6(4Z,7Z,10Z,13Z,16Z,19Z)); PC(20:4(7E,9E,11Z,13E)-3OH(5S,6R,15S)/24:0); PC(20:4(7E,9E,11Z,13E)-3OH(5S,6R,15S)/24:1(15Z)); PC(20:4(7E,9E,11Z,13E)-3OH(5S,6R,15S)/2:0); PC(20:4(7E,9E,11Z,13E)-3OH(5S,6R,15S)/DiMe(11,3)); PC(20:4(7E,9E,11Z,13E)-3OH(5S,6R,15S)/DiMe(11,5)); PC(20:4(7E,9E,11Z,13E)-3OH(5S,6R,15S)/DiMe(13,5)); PC(20:4(7E,9E,11Z,13E)-3OH(5S,6R,15S)/DiMe(9,3)); PC(20:4(7E,9E,11Z,13E)-3OH(5S,6R,15S)/DiMe(9,5)); PC(20:4(7E,9E,11Z,13E)-3OH(5S,6R,15S)/P-16:0); PC(20:4(7E,9E,11Z,13E)-3OH(5S,6R,15S)/P-18:0); PC(20:4(7E,9E,11Z,13E)-3OH(5S,6R,15S)/P-18:1(11Z)); PC(20:4(7E,9E,11Z,13E)-3OH(5S,6R,15S)/P-18:1(9Z)); PC(20:4(8Z,11Z,14Z,17Z)-2OH(5S,6R)/14:0); PC(20:4(8Z,11Z,14Z,17Z)-2OH(5S,6R)/14:1(9Z)); PC(20:4(8Z,11Z,14Z,17Z)-2OH(5S,6R)/15:0); PC(20:4(8Z,11Z,14Z,17Z)-2OH(5S,6R)/16:0); PC(20:4(8Z,11Z,14Z,17Z)-2OH(5S,6R)/16:1(9Z)); PC(20:4(8Z,11Z,14Z,17Z)-2OH(5S,6R)/17:0); PC(20:4(8Z,11Z,14Z,17Z)-2OH(5S,6R)/18:0); PC(20:4(8Z,11Z,14Z,17Z)-2OH(5S,6R)/18:1(11Z)); PC(20:4(8Z,11Z,14Z,17Z)-2OH(5S,6R)/18:1(9Z)); PC(20:4(8Z,11Z,14Z,17Z)-2OH(5S,6R)/18:2(9Z,12Z)); PC(20:4(8Z,11Z,14Z,17Z)-2OH(5S,6R)/18:3(6Z,9Z,12Z)); PC(20:4(8Z,11Z,14Z,17Z)-2OH(5S,6R)/18:3(9Z,12Z,15Z)); PC(20:4(8Z,11Z,14Z,17Z)-2OH(5S,6R)/18:4(6Z,9Z,12Z,15Z)); PC(20:4(8Z,11Z,14Z,17Z)-2OH(5S,6R)/20:0); PC(20:4(8Z,11Z,14Z,17Z)-2OH(5S,6R)/20:1(11Z)); PC(20:4(8Z,11Z,14Z,17Z)-2OH(5S,6R)/20:2(11Z,14Z)); PC(20:4(8Z,11Z,14Z,17Z)-2OH(5S,6R)/20:3(5Z,8Z,11Z)); PC(20:4(8Z,11Z,14Z,17Z)-2OH(5S,6R)/20:3(8Z,11Z,14Z)); PC(20:4(8Z,11Z,14Z,17Z)-2OH(5S,6R)/20:4(5Z,8Z,11Z,14Z)); PC(20:4(8Z,11Z,14Z,17Z)-2OH(5S,6R)/20:4(8Z,11Z,14Z,17Z)); PC(20:4(8Z,11Z,14Z,17Z)-2OH(5S,6R)/20:5(5Z,8Z,11Z,14Z,17Z)); PC(20:4(8Z,11Z,14Z,17Z)-2OH(5S,6R)/22:0); PC(20:4(8Z,11Z,14Z,17Z)-2OH(5S,6R)/22:1(13Z)); PC(20:4(8Z,11Z,14Z,17Z)-2OH(5S,6R)/22:2(13Z,16Z)); PC(20:4(8Z,11Z,14Z,17Z)-2OH(5S,6R)/22:3(10Z,13Z,16Z)); PC(20:4(8Z,11Z,14Z,17Z)-2OH(5S,6R)/22:4(7Z,10Z,13Z,16Z)); PC(20:4(8Z,11Z,14Z,17Z)-2OH(5S,6R)/22:5(4Z,7Z,10Z,13Z,16Z)); PC(20:4(8Z,11Z,14Z,17Z)-2OH(5S,6R)/22:5(7Z,10Z,13Z,16Z,19Z)); PC(20:4(8Z,11Z,14Z,17Z)-2OH(5S,6R)/22:6(4Z,7Z,10Z,13Z,16Z,19Z)); PC(20:4(8Z,11Z,14Z,17Z)-2OH(5S,6R)/24:0); PC(20:4(8Z,11Z,14Z,17Z)-2OH(5S,6R)/24:1(15Z)); PC(20:4(8Z,11Z,14Z,17Z)-2OH(5S,6R)/2:0); PC(20:4(8Z,11Z,14Z,17Z)-2OH(5S,6R)/DiMe(11,3)); PC(20:4(8Z,11Z,14Z,17Z)-2OH(5S,6R)/DiMe(11,5)); PC(20:4(8Z,11Z,14Z,17Z)-2OH(5S,6R)/DiMe(13,5)); PC(20:4(8Z,11Z,14Z,17Z)-2OH(5S,6R)/DiMe(9,3)); PC(20:4(8Z,11Z,14Z,17Z)-2OH(5S,6R)/DiMe(9,5)); PC(20:4(8Z,11Z,14Z,17Z)-2OH(5S,6R)/P-16:0); PC(20:4(8Z,11Z,14Z,17Z)-2OH(5S,6R)/P-18:0); PC(20:4(8Z,11Z,14Z,17Z)-2OH(5S,6R)/P-18:1(11Z)); PC(20:4(8Z,11Z,14Z,17Z)-2OH(5S,6R)/P-18:1(9Z)); PC(20:4(8Z,11Z,14Z,17Z)/18:1(12Z)-2OH(9,10)); PC(20:4(8Z,11Z,14Z,17Z)/18:1(12Z)-O(9S,10R)); PC(20:4(8Z,11Z,14Z,17Z)/18:1(9Z)-O(12,13)); PC(20:4(8Z,11Z,14Z,17Z)/18:2(10E,12Z)+=O(9)); PC(20:4(8Z,11Z,14Z,17Z)/18:2(9Z,11E)+=O(13)); PC(20:4(8Z,11Z,14Z,17Z)/18:3(10,12,15)-OH(9)); PC(20:4(8Z,11Z,14Z,17Z)/18:3(9,11,15)-OH(13)); PC(20:4(8Z,11Z,14Z,17Z)/20:3(5Z,11Z,14Z)-O(8,9)); PC(20:4(8Z,11Z,14Z,17Z)/20:3(5Z,8Z,11Z)-O(14R,15S)); PC(20:4(8Z,11Z,14Z,17Z)/20:3(5Z,8Z,14Z)-O(11S,12R)); PC(20:4(8Z,11Z,14Z,17Z)/20:3(6,8,11)-OH(5)); PC(20:4(8Z,11Z,14Z,17Z)/20:3(8Z,11Z,14Z)-2OH(5,6)); PC(20:4(8Z,11Z,14Z,17Z)/20:3(8Z,11Z,14Z)-O(5,6)); PC(20:4(8Z,11Z,14Z,17Z)/20:4(5E,8Z,12Z,14Z)-OH(11R)); PC(20:4(8Z,11Z,14Z,17Z)/20:4(5Z,7E,11Z,14Z)-OH(9)); PC(20:4(8Z,11Z,14Z,17Z)/20:4(5Z,8Z,10E,14Z)-OH(12S)); PC(20:4(8Z,11Z,14Z,17Z)/20:4(5Z,8Z,11Z,13E)+=O(15)); PC(20:4(8Z,11Z,14Z,17Z)/20:4(5Z,8Z,11Z,13E)-OH(15S)); PC(20:4(8Z,11Z,14Z,17Z)/20:4(5Z,8Z,11Z,14Z)-OH(16R)); PC(20:4(8Z,11Z,14Z,17Z)/20:4(5Z,8Z,11Z,14Z)-OH(17)); PC(20:4(8Z,11Z,14Z,17Z)/20:4(5Z,8Z,11Z,14Z)-OH(18R)); PC(20:4(8Z,11Z,14Z,17Z)/20:4(5Z,8Z,11Z,14Z)-OH(19S)); PC(20:4(8Z,11Z,14Z,17Z)/20:4(5Z,8Z,11Z,14Z)-OH(20)); PC(20:4(8Z,11Z,14Z,17Z)/20:4(6E,8Z,11Z,13E)-2OH(5S,15S)); PC(20:4(8Z,11Z,14Z,17Z)/20:4(6E,8Z,11Z,14Z)+=O(5)); PC(20:4(8Z,11Z,14Z,17Z)/20:4(6E,8Z,11Z,14Z)-OH(5S)); PC(20:4(8Z,11Z,14Z,17Z)/20:4(6Z,8E,10E,14Z)-2OH(5S,12R)); PC(20:4(8Z,11Z,14Z,17Z)/20:4(7E,9E,11Z,13E)-3OH(5S,6R,15S)); PC(20:4(8Z,11Z,14Z,17Z)/20:4(8Z,11Z,14Z,17Z)-2OH(5S,6R)); PC(20:4(8Z,11Z,14Z,17Z)/20:5(5Z,8Z,10E,14Z,17Z)-OH(12)); PC(20:4(8Z,11Z,14Z,17Z)/20:5(5Z,8Z,11Z,14Z,16E)-OH(18)); PC(20:4(8Z,11Z,14Z,17Z)/20:5(5Z,8Z,11Z,14Z,16E)-OH(18R)); PC(20:4(8Z,11Z,14Z,17Z)/20:5(6E,8Z,11Z,14Z,17Z)-OH(5)); PC(20:4(8Z,11Z,14Z,17Z)/20:5(7Z,9Z,11E,13E,17Z)-3OH(5,6,15)); PC(20:4(8Z,11Z,14Z,17Z)/22:5(4Z,7Z,10Z,13Z,19Z)-O(16,17)); PC(20:4(8Z,11Z,14Z,17Z)/22:6(4Z,7Z,10Z,12E,16Z,19Z)-OH(14)); PC(20:4(8Z,11Z,14Z,17Z)/22:6(4Z,7Z,10Z,13E,15E,19Z)-OH(17)); PC(20:4(8Z,11Z,14Z,17Z)/22:6(4Z,7Z,11E,13Z,15E,19Z)-2OH(10S,17)); PC(20:4(8Z,11Z,14Z,17Z)/22:6(4Z,8Z,10Z,13Z,16Z,19Z)-OH(7)); PC(20:4(8Z,11Z,14Z,17Z)/22:6(5Z,7Z,10Z,13Z,16Z,19Z)-OH(4)); PC(20:4(8Z,11Z,14Z,17Z)/22:6(5Z,8E,10Z,13Z,15E,19Z)-2OH(7S, 17S)); PC(20:4(8Z,11Z,14Z,17Z)/5-iso PGF2VI); PC(20:4(8Z,11Z,14Z,17Z)/6 keto-PGF1alpha); PC(20:4(8Z,11Z,14Z,17Z)/LTE4); PC(20:4(8Z,11Z,14Z,17Z)/PGD1); PC(20:4(8Z,11Z,14Z,17Z)/PGD2); PC(20:4(8Z,11Z,14Z,17Z)/PGE1); PC(20:4(8Z,11Z,14Z,17Z)/PGE2); PC(20:4(8Z,11Z,14Z,17Z)/PGF1alpha); PC(20:4(8Z,11Z,14Z,17Z)/PGF2alpha); PC(20:4(8Z,11Z,14Z,17Z)/PGJ2); PC(20:4(8Z,11Z,14Z,17Z)/TXB2); PC(20:5(5Z,8Z,10E,14Z,17Z)-OH(12)/14:0); PC(20:5(5Z,8Z,10E,14Z,17Z)-OH(12)/14:1(9Z)); PC(20:5(5Z,8Z,10E,14Z,17Z)-OH(12)/15:0); PC(20:5(5Z,8Z,10E,14Z,17Z)-OH(12)/16:0); PC(20:5(5Z,8Z,10E,14Z,17Z)-OH(12)/16:1(9Z)); PC(20:5(5Z,8Z,10E,14Z,17Z)-OH(12)/17:0); PC(20:5(5Z,8Z,10E,14Z,17Z)-OH(12)/18:0); PC(20:5(5Z,8Z,10E,14Z,17Z)-OH(12)/18:1(11Z)); PC(20:5(5Z,8Z,10E,14Z,17Z)-OH(12)/18:1(9Z)); PC(20:5(5Z,8Z,10E,14Z,17Z)-OH(12)/18:2(9Z,12Z)); PC(20:5(5Z,8Z,10E,14Z,17Z)-OH(12)/18:3(6Z,9Z,12Z)); PC(20:5(5Z,8Z,10E,14Z,17Z)-OH(12)/18:3(9Z,12Z,15Z)); PC(20:5(5Z,8Z,10E,14Z,17Z)-OH(12)/18:4(6Z,9Z,12Z,15Z)); PC(20:5(5Z,8Z,10E,14Z,17Z)-OH(12)/20:0); PC(20:5(5Z,8Z,10E,14Z,17Z)-OH(12)/20:1(11Z)); PC(20:5(5Z,8Z,10E,14Z,17Z)-OH(12)/20:2(11Z,14Z)); PC(20:5(5Z,8Z,10E,14Z,17Z)-OH(12)/20:3(5Z,8Z,11Z)); PC(20:5(5Z,8Z,10E,14Z,17Z)-OH(12)/20:3(8Z,11Z,14Z)); PC(20:5(5Z,8Z,10E,14Z,17Z)-OH(12)/20:4(5Z,8Z,11Z,14Z)); PC(20:5(5Z,8Z,10E,14Z,17Z)-OH(12)/20:4(8Z,11Z,14Z,17Z)); PC(20:5(5Z,8Z,10E,14Z,17Z)-OH(12)/20:5(5Z,8Z,11Z,14Z,17Z)); PC(20:5(5Z,8Z,10E,14Z,17Z)-OH(12)/22:0); PC(20:5(5Z,8Z,10E,14Z,17Z)-OH(12)/22:1(13Z)); PC(20:5(5Z,8Z,10E,14Z,17Z)-OH(12)/22:2(13Z,16Z)); PC(20:5(5Z,8Z,10E,14Z,17Z)-OH(12)/22:3(10Z,13Z,16Z)); PC(20:5(5Z,8Z,10E,14Z,17Z)-OH(12)/22:4(7Z,10Z,13Z,16Z)); PC(20:5(5Z,8Z,10E,14Z,17Z)-OH(12)/22:5(4Z,7Z,10Z,13Z,16Z)); PC(20:5(5Z,8Z,10E,14Z,17Z)-OH(12)/22:5(7Z,10Z,13Z,16Z,19Z)); PC(20:5(5Z,8Z,10E,14Z,17Z)-OH(12)/22:6(4Z,7Z,10Z,13Z,16Z,19Z)); PC(20:5(5Z,8Z,10E,14Z,17Z)-OH(12)/24:0); PC(20:5(5Z,8Z,10E,14Z,17Z)-OH(12)/24:1(15Z)); PC(20:5(5Z,8Z,10E,14Z,17Z)-OH(12)/2:0); PC(20:5(5Z,8Z,10E,14Z,17Z)-OH(12)/DiMe(11,3)); PC(20:5(5Z,8Z,10E,14Z,17Z)-OH(12)/DiMe(11,5)); PC(20:5(5Z,8Z,10E,14Z,17Z)-OH(12)/DiMe(13,5)); PC(20:5(5Z,8Z,10E,14Z,17Z)-OH(12)/DiMe(9,3)); PC(20:5(5Z,8Z,10E,14Z,17Z)-OH(12)/DiMe(9,5)); PC(20:5(5Z,8Z,10E,14Z,17Z)-OH(12)/P-16:0); PC(20:5(5Z,8Z,10E,14Z,17Z)-OH(12)/P-18:0); PC(20:5(5Z,8Z,10E,14Z,17Z)-OH(12)/P-18:1(11Z)); PC(20:5(5Z,8Z,10E,14Z,17Z)-OH(12)/P-18:1(9Z)); PC(20:5(5Z,8Z,11Z,14Z,16E)-OH(18)/14:0); PC(20:5(5Z,8Z,11Z,14Z,16E)-OH(18)/14:1(9Z)); PC(20:5(5Z,8Z,11Z,14Z,16E)-OH(18)/15:0); PC(20:5(5Z,8Z,11Z,14Z,16E)-OH(18)/16:0); PC(20:5(5Z,8Z,11Z,14Z,16E)-OH(18)/16:1(9Z)); PC(20:5(5Z,8Z,11Z,14Z,16E)-OH(18)/17:0); PC(20:5(5Z,8Z,11Z,14Z,16E)-OH(18)/18:0); PC(20:5(5Z,8Z,11Z,14Z,16E)-OH(18)/18:1(11Z)); PC(20:5(5Z,8Z,11Z,14Z,16E)-OH(18)/18:1(9Z)); PC(20:5(5Z,8Z,11Z,14Z,16E)-OH(18)/18:2(9Z,12Z)); PC(20:5(5Z,8Z,11Z,14Z,16E)-OH(18)/18:3(6Z,9Z,12Z)); PC(20:5(5Z,8Z,11Z,14Z,16E)-OH(18)/18:3(9Z,12Z,15Z)); PC(20:5(5Z,8Z,11Z,14Z,16E)-OH(18)/18:4(6Z,9Z,12Z,15Z)); PC(20:5(5Z,8Z,11Z,14Z,16E)-OH(18)/20:0); PC(20:5(5Z,8Z,11Z,14Z,16E)-OH(18)/20:1(11Z)); PC(20:5(5Z,8Z,11Z,14Z,16E)-OH(18)/20:2(11Z,14Z)); PC(20:5(5Z,8Z,11Z,14Z,16E)-OH(18)/20:3(5Z,8Z,11Z)); PC(20:5(5Z,8Z,11Z,14Z,16E)-OH(18)/20:3(8Z,11Z,14Z)); PC(20:5(5Z,8Z,11Z,14Z,16E)-OH(18)/20:4(5Z,8Z,11Z,14Z)); PC(20:5(5Z,8Z,11Z,14Z,16E)-OH(18)/20:4(8Z,11Z,14Z,17Z)); PC(20:5(5Z,8Z,11Z,14Z,16E)-OH(18)/20:5(5Z,8Z,11Z,14Z,17Z)); PC(20:5(5Z,8Z,11Z,14Z,16E)-OH(18)/22:0); PC(20:5(5Z,8Z,11Z,14Z,16E)-OH(18)/22:1(13Z)); PC(20:5(5Z,8Z,11Z,14Z,16E)-OH(18)/22:2(13Z,16Z)); PC(20:5(5Z,8Z,11Z,14Z,16E)-OH(18)/22:3(10Z,13Z,16Z)); PC(20:5(5Z,8Z,11Z,14Z,16E)-OH(18)/22:4(7Z,10Z,13Z,16Z)); PC(20:5(5Z,8Z,11Z,14Z,16E)-OH(18)/22:5(4Z,7Z,10Z,13Z,16Z)); PC(20:5(5Z,8Z,11Z,14Z,16E)-OH(18)/22:5(7Z,10Z,13Z,16Z,19Z)); PC(20:5(5Z,8Z,11Z,14Z,16E)-OH(18)/22:6(4Z,7Z,10Z,13Z,16Z,19Z)); PC(20:5(5Z,8Z,11Z,14Z,16E)-OH(18)/24:0); PC(20:5(5Z,8Z,11Z,14Z,16E)-OH(18)/24:1(15Z)); PC(20:5(5Z,8Z,11Z,14Z,16E)-OH(18)/2:0); PC(20:5(5Z,8Z,11Z,14Z,16E)-OH(18)/DiMe(11,3)); PC(20:5(5Z,8Z,11Z,14Z,16E)-OH(18)/DiMe(11,5)); PC(20:5(5Z,8Z,11Z,14Z,16E)-OH(18)/DiMe(13,5)); PC(20:5(5Z,8Z,11Z,14Z,16E)-OH(18)/DiMe(9,3)); PC(20:5(5Z,8Z,11Z,14Z,16E)-OH(18)/DiMe(9,5)); PC(20:5(5Z,8Z,11Z,14Z,16E)-OH(18)/P-16:0); PC(20:5(5Z,8Z,11Z,14Z,16E)-OH(18)/P-18:0); PC(20:5(5Z,8Z,11Z,14Z,16E)-OH(18)/P-18:1(11Z)); PC(20:5(5Z,8Z,11Z,14Z,16E)-OH(18)/P-18:1(9Z)); PC(20:5(5Z,8Z,11Z,14Z,16E)-OH(18R)/14:0); PC(20:5(5Z,8Z,11Z,14Z,16E)-OH(18R)/14:1(9Z)); PC(20:5(5Z,8Z,11Z,14Z,16E)-OH(18R)/15:0); PC(20:5(5Z,8Z,11Z,14Z,16E)-OH(18R)/16:0); PC(20:5(5Z,8Z,11Z,14Z,16E)-OH(18R)/16:1(9Z)); PC(20:5(5Z,8Z,11Z,14Z,16E)-OH(18R)/17:0); PC(20:5(5Z,8Z,11Z,14Z,16E)-OH(18R)/18:0); PC(20:5(5Z,8Z,11Z,14Z,16E)-OH(18R)/18:1(11Z)); PC(20:5(5Z,8Z,11Z,14Z,16E)-OH(18R)/18:1(9Z)); PC(20:5(5Z,8Z,11Z,14Z,16E)-OH(18R)/18:2(9Z,12Z)); PC(20:5(5Z,8Z,11Z,14Z,16E)-OH(18R)/18:3(6Z,9Z,12Z)); PC(20:5(5Z,8Z,11Z,14Z,16E)-OH(18R)/18:3(9Z,12Z,15Z)); PC(20:5(5Z,8Z,11Z,14Z,16E)-OH(18R)/18:4(6Z,9Z,12Z,15Z)); PC(20:5(5Z,8Z,11Z,14Z,16E)-OH(18R)/20:0); PC(20:5(5Z,8Z,11Z,14Z,16E)-OH(18R)/20:1(11Z)); PC(20:5(5Z,8Z,11Z,14Z,16E)-OH(18R)/20:2(11Z,14Z)); PC(20:5(5Z,8Z,11Z,14Z,16E)-OH(18R)/20:3(5Z,8Z,11Z)); PC(20:5(5Z,8Z,11Z,14Z,16E)-OH(18R)/20:3(8Z,11Z,14Z)); PC(20:5(5Z,8Z,11Z,14Z,16E)-OH(18R)/20:4(5Z,8Z,11Z,14Z)); PC(20:5(5Z,8Z,11Z,14Z,16E)-OH(18R)/20:4(8Z,11Z,14Z,17Z)); PC(20:5(5Z,8Z,11Z,14Z,16E)-OH(18R)/20:5(5Z,8Z,11Z,14Z,17Z)); PC(20:5(5Z,8Z,11Z,14Z,16E)-OH(18R)/22:0); PC(20:5(5Z,8Z,11Z,14Z,16E)-OH(18R)/22:1(13Z)); PC(20:5(5Z,8Z,11Z,14Z,16E)-OH(18R)/22:2(13Z,16Z)); PC(20:5(5Z,8Z,11Z,14Z,16E)-OH(18R)/22:3(10Z,13Z,16Z)); PC(20:5(5Z,8Z,11Z,14Z,16E)-OH(18R)/22:4(7Z,10Z,13Z,16Z)); PC(20:5(5Z,8Z,11Z,14Z,16E)-OH(18R)/22:5(4Z,7Z,10Z,13Z,16Z)); PC(20:5(5Z,8Z,11Z,14Z,16E)-OH(18R)/22:5(7Z,10Z,13Z,16Z,19Z)); PC(20:5(5Z,8Z,11Z,14Z,16E)-OH(18R)/22:6(4Z,7Z,10Z,13Z,16Z,19Z)); PC(20:5(5Z,8Z,11Z,14Z,16E)-OH(18R)/24:0); PC(20:5(5Z,8Z,11Z,14Z,16E)-OH(18R)/24:1(15Z)); PC(20:5(5Z,8Z,11Z,14Z,16E)-OH(18R)/2:0); PC(20:5(5Z,8Z,11Z,14Z,16E)-OH(18R)/DiMe(11,3)); PC(20:5(5Z,8Z,11Z,14Z,16E)-OH(18R)/DiMe(11,5)); PC(20:5(5Z,8Z,11Z,14Z,16E)-OH(18R)/DiMe(13,5)); PC(20:5(5Z,8Z,11Z,14Z,16E)-OH(18R)/DiMe(9,3)); PC(20:5(5Z,8Z,11Z,14Z,16E)-OH(18R)/DiMe(9,5)); PC(20:5(5Z,8Z,11Z,14Z,16E)-OH(18R)/P-16:0); PC(20:5(5Z,8Z,11Z,14Z,16E)-OH(18R)/P-18:0); PC(20:5(5Z,8Z,11Z,14Z,16E)-OH(18R)/P-18:1(11Z)); PC(20:5(5Z,8Z,11Z,14Z,16E)-OH(18R)/P-18:1(9Z)); PC(20:5(5Z,8Z,11Z,14Z,17Z)/18:1(12Z)-2OH(9,10)); PC(20:5(5Z,8Z,11Z,14Z,17Z)/18:1(12Z)-O(9S,10R)); PC(20:5(5Z,8Z,11Z,14Z,17Z)/18:1(9Z)-O(12,13)); PC(20:5(5Z,8Z,11Z,14Z,17Z)/18:2(10E,12Z)+=O(9)); PC(20:5(5Z,8Z,11Z,14Z,17Z)/18:2(9Z,11E)+=O(13)); PC(20:5(5Z,8Z,11Z,14Z,17Z)/18:3(10,12,15)-OH(9)); PC(20:5(5Z,8Z,11Z,14Z,17Z)/18:3(9,11,15)-OH(13)); PC(20:5(5Z,8Z,11Z,14Z,17Z)/20:3(5Z,11Z,14Z)-O(8,9)); PC(20:5(5Z,8Z,11Z,14Z,17Z)/20:3(5Z,8Z,11Z)-O(14R,15S)); PC(20:5(5Z,8Z,11Z,14Z,17Z)/20:3(5Z,8Z,14Z)-O(11S,12R)); PC(20:5(5Z,8Z,11Z,14Z,17Z)/20:3(6,8,11)-OH(5)); PC(20:5(5Z,8Z,11Z,14Z,17Z)/20:3(8Z,11Z,14Z)-2OH(5,6)); PC(20:5(5Z,8Z,11Z,14Z,17Z)/20:3(8Z,11Z,14Z)-O(5,6)); PC(20:5(5Z,8Z,11Z,14Z,17Z)/20:4(5E,8Z,12Z,14Z)-OH(11R)); PC(20:5(5Z,8Z,11Z,14Z,17Z)/20:4(5Z,7E,11Z,14Z)-OH(9)); PC(20:5(5Z,8Z,11Z,14Z,17Z)/20:4(5Z,8Z,10E,14Z)-OH(12S)); PC(20:5(5Z,8Z,11Z,14Z,17Z)/20:4(5Z,8Z,11Z,13E)+=O(15)); PC(20:5(5Z,8Z,11Z,14Z,17Z)/20:4(5Z,8Z,11Z,13E)-OH(15S)); PC(20:5(5Z,8Z,11Z,14Z,17Z)/20:4(5Z,8Z,11Z,14Z)-OH(16R)); PC(20:5(5Z,8Z,11Z,14Z,17Z)/20:4(5Z,8Z,11Z,14Z)-OH(17)); PC(20:5(5Z,8Z,11Z,14Z,17Z)/20:4(5Z,8Z,11Z,14Z)-OH(18R)); PC(20:5(5Z,8Z,11Z,14Z,17Z)/20:4(5Z,8Z,11Z,14Z)-OH(19S)); PC(20:5(5Z,8Z,11Z,14Z,17Z)/20:4(5Z,8Z,11Z,14Z)-OH(20)); PC(20:5(5Z,8Z,11Z,14Z,17Z)/20:4(6E,8Z,11Z,13E)-2OH(5S,15S)); PC(20:5(5Z,8Z,11Z,14Z,17Z)/20:4(6E,8Z,11Z,14Z)+=O(5)); PC(20:5(5Z,8Z,11Z,14Z,17Z)/20:4(6E,8Z,11Z,14Z)-OH(5S)); PC(20:5(5Z,8Z,11Z,14Z,17Z)/20:4(6Z,8E,10E,14Z)-2OH(5S,12R)); PC(20:5(5Z,8Z,11Z,14Z,17Z)/20:4(7E,9E,11Z,13E)-3OH(5S,6R,15S)); PC(20:5(5Z,8Z,11Z,14Z,17Z)/20:4(8Z,11Z,14Z,17Z)-2OH(5S,6R)); PC(20:5(5Z,8Z,11Z,14Z,17Z)/20:5(5Z,8Z,10E,14Z,17Z)-OH(12)); PC(20:5(5Z,8Z,11Z,14Z,17Z)/20:5(5Z,8Z,11Z,14Z,16E)-OH(18)); PC(20:5(5Z,8Z,11Z,14Z,17Z)/20:5(5Z,8Z,11Z,14Z,16E)-OH(18R)); PC(20:5(5Z,8Z,11Z,14Z,17Z)/20:5(6E,8Z,11Z,14Z,17Z)-OH(5)); PC(20:5(5Z,8Z,11Z,14Z,17Z)/20:5(7Z,9Z,11E,13E,17Z)-3OH(5,6,15)); PC(20:5(5Z,8Z,11Z,14Z,17Z)/22:5(4Z,7Z,10Z,13Z,19Z)-O(16,17)); PC(20:5(5Z,8Z,11Z,14Z,17Z)/22:6(4Z,7Z,10Z,12E,16Z,19Z)-OH(14)); PC(20:5(5Z,8Z,11Z,14Z,17Z)/22:6(4Z,7Z,10Z,13E,15E,19Z)-OH(17)); PC(20:5(5Z,8Z,11Z,14Z,17Z)/22:6(4Z,7Z,11E,13Z,15E,19Z)-2OH(10S,17)); PC(20:5(5Z,8Z,11Z,14Z,17Z)/22:6(4Z,8Z,10Z,13Z,16Z,19Z)-OH(7)); PC(20:5(5Z,8Z,11Z,14Z,17Z)/22:6(5Z,7Z,10Z,13Z,16Z,19Z)-OH(4)); PC(20:5(5Z,8Z,11Z,14Z,17Z)/22:6(5Z,8E,10Z,13Z,15E,19Z)-2OH(7S, 17S)); PC(20:5(5Z,8Z,11Z,14Z,17Z)/5-iso PGF2VI); PC(20:5(5Z,8Z,11Z,14Z,17Z)/6 keto-PGF1alpha); PC(20:5(5Z,8Z,11Z,14Z,17Z)/LTE4); PC(20:5(5Z,8Z,11Z,14Z,17Z)/PGD1); PC(20:5(5Z,8Z,11Z,14Z,17Z)/PGD2); PC(20:5(5Z,8Z,11Z,14Z,17Z)/PGE1); PC(20:5(5Z,8Z,11Z,14Z,17Z)/PGE2); PC(20:5(5Z,8Z,11Z,14Z,17Z)/PGF1alpha); PC(20:5(5Z,8Z,11Z,14Z,17Z)/PGF2alpha); PC(20:5(5Z,8Z,11Z,14Z,17Z)/PGJ2); PC(20:5(5Z,8Z,11Z,14Z,17Z)/TXB2); PC(20:5(6E,8Z,11Z,14Z,17Z)-OH(5)/14:0); PC(20:5(6E,8Z,11Z,14Z,17Z)-OH(5)/14:1(9Z)); PC(20:5(6E,8Z,11Z,14Z,17Z)-OH(5)/15:0); PC(20:5(6E,8Z,11Z,14Z,17Z)-OH(5)/16:0); PC(20:5(6E,8Z,11Z,14Z,17Z)-OH(5)/16:1(9Z)); PC(20:5(6E,8Z,11Z,14Z,17Z)-OH(5)/17:0); PC(20:5(6E,8Z,11Z,14Z,17Z)-OH(5)/18:0); PC(20:5(6E,8Z,11Z,14Z,17Z)-OH(5)/18:1(11Z)); PC(20:5(6E,8Z,11Z,14Z,17Z)-OH(5)/18:1(9Z)); PC(20:5(6E,8Z,11Z,14Z,17Z)-OH(5)/18:2(9Z,12Z)); PC(20:5(6E,8Z,11Z,14Z,17Z)-OH(5)/18:3(6Z,9Z,12Z)); PC(20:5(6E,8Z,11Z,14Z,17Z)-OH(5)/18:3(9Z,12Z,15Z)); PC(20:5(6E,8Z,11Z,14Z,17Z)-OH(5)/18:4(6Z,9Z,12Z,15Z)); PC(20:5(6E,8Z,11Z,14Z,17Z)-OH(5)/20:0); PC(20:5(6E,8Z,11Z,14Z,17Z)-OH(5)/20:1(11Z)); PC(20:5(6E,8Z,11Z,14Z,17Z)-OH(5)/20:2(11Z,14Z)); PC(20:5(6E,8Z,11Z,14Z,17Z)-OH(5)/20:3(5Z,8Z,11Z)); PC(20:5(6E,8Z,11Z,14Z,17Z)-OH(5)/20:3(8Z,11Z,14Z)); PC(20:5(6E,8Z,11Z,14Z,17Z)-OH(5)/20:4(5Z,8Z,11Z,14Z)); PC(20:5(6E,8Z,11Z,14Z,17Z)-OH(5)/20:4(8Z,11Z,14Z,17Z)); PC(20:5(6E,8Z,11Z,14Z,17Z)-OH(5)/20:5(5Z,8Z,11Z,14Z,17Z)); PC(20:5(6E,8Z,11Z,14Z,17Z)-OH(5)/22:0); PC(20:5(6E,8Z,11Z,14Z,17Z)-OH(5)/22:1(13Z)); PC(20:5(6E,8Z,11Z,14Z,17Z)-OH(5)/22:2(13Z,16Z)); PC(20:5(6E,8Z,11Z,14Z,17Z)-OH(5)/22:3(10Z,13Z,16Z)); PC(20:5(6E,8Z,11Z,14Z,17Z)-OH(5)/22:4(7Z,10Z,13Z,16Z)); PC(20:5(6E,8Z,11Z,14Z,17Z)-OH(5)/22:5(4Z,7Z,10Z,13Z,16Z)); PC(20:5(6E,8Z,11Z,14Z,17Z)-OH(5)/22:5(7Z,10Z,13Z,16Z,19Z)); PC(20:5(6E,8Z,11Z,14Z,17Z)-OH(5)/22:6(4Z,7Z,10Z,13Z,16Z,19Z)); PC(20:5(6E,8Z,11Z,14Z,17Z)-OH(5)/24:0); PC(20:5(6E,8Z,11Z,14Z,17Z)-OH(5)/24:1(15Z)); PC(20:5(6E,8Z,11Z,14Z,17Z)-OH(5)/2:0); PC(20:5(6E,8Z,11Z,14Z,17Z)-OH(5)/DiMe(11,3)); PC(20:5(6E,8Z,11Z,14Z,17Z)-OH(5)/DiMe(11,5)); PC(20:5(6E,8Z,11Z,14Z,17Z)-OH(5)/DiMe(13,5)); PC(20:5(6E,8Z,11Z,14Z,17Z)-OH(5)/DiMe(9,3)); PC(20:5(6E,8Z,11Z,14Z,17Z)-OH(5)/DiMe(9,5)); PC(20:5(6E,8Z,11Z,14Z,17Z)-OH(5)/P-16:0); PC(20:5(6E,8Z,11Z,14Z,17Z)-OH(5)/P-18:0); PC(20:5(6E,8Z,11Z,14Z,17Z)-OH(5)/P-18:1(11Z)); PC(20:5(6E,8Z,11Z,14Z,17Z)-OH(5)/P-18:1(9Z)); PC(20:5(7Z,9Z,11E,13E,17Z)-3OH(5,6,15)/14:0); PC(20:5(7Z,9Z,11E,13E,17Z)-3OH(5,6,15)/14:1(9Z)); PC(20:5(7Z,9Z,11E,13E,17Z)-3OH(5,6,15)/15:0); PC(20:5(7Z,9Z,11E,13E,17Z)-3OH(5,6,15)/16:0); PC(20:5(7Z,9Z,11E,13E,17Z)-3OH(5,6,15)/16:1(9Z)); PC(20:5(7Z,9Z,11E,13E,17Z)-3OH(5,6,15)/17:0); PC(20:5(7Z,9Z,11E,13E,17Z)-3OH(5,6,15)/18:0); PC(20:5(7Z,9Z,11E,13E,17Z)-3OH(5,6,15)/18:1(11Z)); PC(20:5(7Z,9Z,11E,13E,17Z)-3OH(5,6,15)/18:1(9Z)); PC(20:5(7Z,9Z,11E,13E,17Z)-3OH(5,6,15)/18:2(9Z,12Z)); PC(20:5(7Z,9Z,11E,13E,17Z)-3OH(5,6,15)/18:3(6Z,9Z,12Z)); PC(20:5(7Z,9Z,11E,13E,17Z)-3OH(5,6,15)/18:3(9Z,12Z,15Z)); PC(20:5(7Z,9Z,11E,13E,17Z)-3OH(5,6,15)/18:4(6Z,9Z,12Z,15Z)); PC(20:5(7Z,9Z,11E,13E,17Z)-3OH(5,6,15)/20:0); PC(20:5(7Z,9Z,11E,13E,17Z)-3OH(5,6,15)/20:1(11Z)); PC(20:5(7Z,9Z,11E,13E,17Z)-3OH(5,6,15)/20:2(11Z,14Z)); PC(20:5(7Z,9Z,11E,13E,17Z)-3OH(5,6,15)/20:3(5Z,8Z,11Z)); PC(20:5(7Z,9Z,11E,13E,17Z)-3OH(5,6,15)/20:3(8Z,11Z,14Z)); PC(20:5(7Z,9Z,11E,13E,17Z)-3OH(5,6,15)/20:4(5Z,8Z,11Z,14Z)); PC(20:5(7Z,9Z,11E,13E,17Z)-3OH(5,6,15)/20:4(8Z,11Z,14Z,17Z)); PC(20:5(7Z,9Z,11E,13E,17Z)-3OH(5,6,15)/20:5(5Z,8Z,11Z,14Z,17Z)); PC(20:5(7Z,9Z,11E,13E,17Z)-3OH(5,6,15)/22:0); PC(20:5(7Z,9Z,11E,13E,17Z)-3OH(5,6,15)/22:1(13Z)); PC(20:5(7Z,9Z,11E,13E,17Z)-3OH(5,6,15)/22:2(13Z,16Z)); PC(20:5(7Z,9Z,11E,13E,17Z)-3OH(5,6,15)/22:3(10Z,13Z,16Z)); PC(20:5(7Z,9Z,11E,13E,17Z)-3OH(5,6,15)/22:4(7Z,10Z,13Z,16Z)); PC(20:5(7Z,9Z,11E,13E,17Z)-3OH(5,6,15)/22:5(4Z,7Z,10Z,13Z,16Z)); PC(20:5(7Z,9Z,11E,13E,17Z)-3OH(5,6,15)/22:5(7Z,10Z,13Z,16Z,19Z)); PC(20:5(7Z,9Z,11E,13E,17Z)-3OH(5,6,15)/22:6(4Z,7Z,10Z,13Z,16Z,19Z)); PC(20:5(7Z,9Z,11E,13E,17Z)-3OH(5,6,15)/24:0); PC(20:5(7Z,9Z,11E,13E,17Z)-3OH(5,6,15)/24:1(15Z)); PC(20:5(7Z,9Z,11E,13E,17Z)-3OH(5,6,15)/2:0); PC(20:5(7Z,9Z,11E,13E,17Z)-3OH(5,6,15)/DiMe(11,3)); PC(20:5(7Z,9Z,11E,13E,17Z)-3OH(5,6,15)/DiMe(11,5)); PC(20:5(7Z,9Z,11E,13E,17Z)-3OH(5,6,15)/DiMe(13,5)); PC(20:5(7Z,9Z,11E,13E,17Z)-3OH(5,6,15)/DiMe(9,3)); PC(20:5(7Z,9Z,11E,13E,17Z)-3OH(5,6,15)/DiMe(9,5)); PC(20:5(7Z,9Z,11E,13E,17Z)-3OH(5,6,15)/P-16:0); PC(20:5(7Z,9Z,11E,13E,17Z)-3OH(5,6,15)/P-18:0); PC(20:5(7Z,9Z,11E,13E,17Z)-3OH(5,6,15)/P-18:1(11Z)); PC(20:5(7Z,9Z,11E,13E,17Z)-3OH(5,6,15)/P-18:1(9Z)); PC(22:0/18:1(12Z)-2OH(9,10)); PC(22:0/18:1(12Z)-O(9S,10R)); PC(22:0/18:1(9Z)-O(12,13)); PC(22:0/18:2(10E,12Z)+=O(9)); PC(22:0/18:2(9Z,11E)+=O(13)); PC(22:0/18:3(10,12,15)-OH(9)); PC(22:0/18:3(9,11,15)-OH(13)); PC(22:0/20:3(5Z,11Z,14Z)-O(8,9)); PC(22:0/20:3(5Z,8Z,11Z)-O(14R,15S)); PC(22:0/20:3(5Z,8Z,14Z)-O(11S,12R)); PC(22:0/20:3(6,8,11)-OH(5)); PC(22:0/20:3(8Z,11Z,14Z)-2OH(5,6)); PC(22:0/20:3(8Z,11Z,14Z)-O(5,6)); PC(22:0/20:4(5E,8Z,12Z,14Z)-OH(11R)); PC(22:0/20:4(5Z,7E,11Z,14Z)-OH(9)); PC(22:0/20:4(5Z,8Z,10E,14Z)-OH(12S)); PC(22:0/20:4(5Z,8Z,11Z,13E)+=O(15)); PC(22:0/20:4(5Z,8Z,11Z,13E)-OH(15S)); PC(22:0/20:4(5Z,8Z,11Z,14Z)-OH(16R)); PC(22:0/20:4(5Z,8Z,11Z,14Z)-OH(17)); PC(22:0/20:4(5Z,8Z,11Z,14Z)-OH(18R)); PC(22:0/20:4(5Z,8Z,11Z,14Z)-OH(19S)); PC(22:0/20:4(5Z,8Z,11Z,14Z)-OH(20)); PC(22:0/20:4(6E,8Z,11Z,13E)-2OH(5S,15S)); PC(22:0/20:4(6E,8Z,11Z,14Z)+=O(5)); PC(22:0/20:4(6E,8Z,11Z,14Z)-OH(5S)); PC(22:0/20:4(6Z,8E,10E,14Z)-2OH(5S,12R)); PC(22:0/20:4(7E,9E,11Z,13E)-3OH(5S,6R,15S)); PC(22:0/20:4(8Z,11Z,14Z,17Z)-2OH(5S,6R)); PC(22:0/20:5(5Z,8Z,10E,14Z,17Z)-OH(12)); PC(22:0/20:5(5Z,8Z,11Z,14Z,16E)-OH(18)); PC(22:0/20:5(5Z,8Z,11Z,14Z,16E)-OH(18R)); PC(22:0/20:5(6E,8Z,11Z,14Z,17Z)-OH(5)); PC(22:0/20:5(7Z,9Z,11E,13E,17Z)-3OH(5,6,15)); PC(22:0/22:5(4Z,7Z,10Z,13Z,19Z)-O(16,17)); PC(22:0/22:6(4Z,7Z,10Z,12E,16Z,19Z)-OH(14)); PC(22:0/22:6(4Z,7Z,10Z,13E,15E,19Z)-OH(17)); PC(22:0/22:6(4Z,7Z,11E,13Z,15E,19Z)-2OH(10S,17)); PC(22:0/22:6(4Z,8Z,10Z,13Z,16Z,19Z)-OH(7)); PC(22:0/22:6(5Z,7Z,10Z,13Z,16Z,19Z)-OH(4)); PC(22:0/22:6(5Z,8E,10Z,13Z,15E,19Z)-2OH(7S, 17S)); PC(22:0/5-iso PGF2VI); PC(22:0/6 keto-PGF1alpha); PC(22:0/LTE4); PC(22:0/PGD1); PC(22:0/PGD2); PC(22:0/PGE1); PC(22:0/PGE2); PC(22:0/PGF1alpha); PC(22:0/PGF2alpha); PC(22:0/PGJ2); PC(22:0/TXB2); PC(22:1(13Z)/18:1(12Z)-2OH(9,10)); PC(22:1(13Z)/18:1(12Z)-O(9S,10R)); PC(22:1(13Z)/18:1(9Z)-O(12,13)); PC(22:1(13Z)/18:2(10E,12Z)+=O(9)); PC(22:1(13Z)/18:2(9Z,11E)+=O(13)); PC(22:1(13Z)/18:3(10,12,15)-OH(9)); PC(22:1(13Z)/18:3(9,11,15)-OH(13)); PC(22:1(13Z)/20:3(5Z,11Z,14Z)-O(8,9)); PC(22:1(13Z)/20:3(5Z,8Z,11Z)-O(14R,15S)); PC(22:1(13Z)/20:3(5Z,8Z,14Z)-O(11S,12R)); PC(22:1(13Z)/20:3(6,8,11)-OH(5)); PC(22:1(13Z)/20:3(8Z,11Z,14Z)-2OH(5,6)); PC(22:1(13Z)/20:3(8Z,11Z,14Z)-O(5,6)); PC(22:1(13Z)/20:4(5E,8Z,12Z,14Z)-OH(11R)); PC(22:1(13Z)/20:4(5Z,7E,11Z,14Z)-OH(9)); PC(22:1(13Z)/20:4(5Z,8Z,10E,14Z)-OH(12S)); PC(22:1(13Z)/20:4(5Z,8Z,11Z,13E)+=O(15)); PC(22:1(13Z)/20:4(5Z,8Z,11Z,13E)-OH(15S)); PC(22:1(13Z)/20:4(5Z,8Z,11Z,14Z)-OH(16R)); PC(22:1(13Z)/20:4(5Z,8Z,11Z,14Z)-OH(17)); PC(22:1(13Z)/20:4(5Z,8Z,11Z,14Z)-OH(18R)); PC(22:1(13Z)/20:4(5Z,8Z,11Z,14Z)-OH(19S)); PC(22:1(13Z)/20:4(5Z,8Z,11Z,14Z)-OH(20)); PC(22:1(13Z)/20:4(6E,8Z,11Z,13E)-2OH(5S,15S)); PC(22:1(13Z)/20:4(6E,8Z,11Z,14Z)+=O(5)); PC(22:1(13Z)/20:4(6E,8Z,11Z,14Z)-OH(5S)); PC(22:1(13Z)/20:4(6Z,8E,10E,14Z)-2OH(5S,12R)); PC(22:1(13Z)/20:4(7E,9E,11Z,13E)-3OH(5S,6R,15S)); PC(22:1(13Z)/20:4(8Z,11Z,14Z,17Z)-2OH(5S,6R)); PC(22:1(13Z)/20:5(5Z,8Z,10E,14Z,17Z)-OH(12))